Cardiolipin Biosynthesis CL(15:0/a-15:0/i-22:0/i-22:0) (SMP0300636)

Organism: Mus musculus
Category: Metabolite Pathway / Metabolic

Description:
Cardiolipin (CL) is an important component of the inner mitochondrial membrane where it constitutes about 20% of the total lipid composition. It is essential for the optimal function of numerous enzymes that are involved in mitochondrial energy metabolism (Wikipedia). Cardiolipin biosynthesis occurs mainly in the mitochondria, but there also exists an alternative synthesis route for CDP-diacylglycerol that takes place in the endoplasmic reticulum. This second route may supplement this pathway. All membrane-localized enzymes are coloured dark green in the image. First, dihydroxyacetone phosphate (or glycerone phosphate) from glycolysis is used by the cytosolic enzyme glycerol-3-phosphate dehydrogenase [NAD(+)] to synthesize sn-glycerol 3-phosphate. Second, the mitochondrial outer membrane enzyme glycerol-3-phosphate acyltransferase esterifies an acyl-group to the sn-1 position of sn-glycerol 3-phosphate to form 1-acyl-sn-glycerol 3-phosphate (lysophosphatidic acid or LPA). Third, the enzyme 1-acyl-sn-glycerol-3-phosphate acyltransferase converts LPA into phosphatidic acid (PA or 1,2-diacyl-sn-glycerol 3-phosphate) by esterifying an acyl-group to the sn-2 position of the glycerol backbone. PA is then transferred to the inner mitochondrial membrane to continue cardiolipin synthesis. Fourth, magnesium-dependent phosphatidate cytidylyltransferase catalyzes the conversion of PA into CDP-diacylglycerol. Fifth, CDP-diacylglycerol--glycerol-3-phosphate 3-phosphatidyltransferase synthesizes phosphatidylglycerophosphate (PGP). Sixth, phosphatidylglycerophosphatase and protein-tyrosine phosphatase dephosphorylates PGP to form phosphatidylglycerol (PG). Last, cardiolipin synthase catalyzes the synthesis of cardiolipin by transferring a phosphatidyl group from a second CDP-diacylglycerol to PG. It requires a divalent metal cation cofactor.

Reactions among these elements:
1. Dihydroxyacetone phosphate + NADH => Glycerol 3-phosphate + NAD; catalysed by Glycerol-3-phosphate dehydrogenase [NAD(+)], cytoplasmic (Gpd1)
2. CDP-DG(15:0/15:0) + Glycerol 3-phosphate => PGP(15:0/15:0) + Cytidine monophosphate; catalysed by CDP-diacylglycerol--glycerol-3-phosphate 3-phosphatidyltransferase, mitochondrial

Proteins:
Glycerol-3-phosphate dehydrogenase [NAD(+)], cytoplasmic (Gpd1, P13707); Glycerol-3-phosphate dehydrogenase [NAD(+)], cytoplasmic (Gpd1, Q5DTS5); 1-Acyl-sn-glycerol-3-phosphate acyltransferase epsilon (Agpat5, Q9D1E8); 1-acyl-sn-glycerol-3-phosphate acyltransferase epsilon (Agpat5, Q8CGN6); Phosphatidate cytidylyltransferase 2 (Cds2, Q99L43); Phosphatidate cytidylyltransferase 2 (Cds2, Q6NSU1); CDP-diacylglycerol--glycerol-3-phosphate 3-phosphatidyltransferase, mitochondrial (Pgs1, Q8BHF7); CDP-diacylglycerol--glycerol-3-phosphate 3-phosphatidyltransferase, mitochondrial (Pgs1, Q8R4R7); Phosphatidylglycerophosphatase and protein-tyrosine phosphatase 1 (Ptpmt1, Q66GT5); Phosphatidylglycerophosphatase and protein-tyrosine phosphatase 1 (Ptpmt1, Q9D622); Glycerol-3-phosphate acyltransferase; Cardiolipin synthase

Genes in the diagram:
Gpam, Crls1

Metabolites:
CDP-DG(15:0/15:0); Coenzyme A; Cytidine monophosphate; Cytidine triphosphate; Dihydroxyacetone phosphate; Glycerol 3-phosphate; Hydrogen Ion; LysoPA(15:0/0:0); NAD; NADH; Oleoyl-CoA; PA(15:0/15:0); PG(16:0/16:0); PGP(15:0/15:0); Phosphate; Pyrophosphate; Tetradecanoyl-CoA ; Water

References:
PMID 3027100, PMID 3755721, PMID 3015943, PMID 1721057, PMID 16682971, PMID 16141072